One subsystem of Path2Models BMID000000141530, a genome-scale metabolic model of Arthrobacter chlorophenolicus (strain A6 / ATCC 700700 / DSM 12829 / JCM 12360): 58 reactions and 84 genes.
The model assigns no subsystems; reactions are grouped by the KEGG pathway of their KEGG reaction, so a group may be only a fragment of its pathway. Arrows are two-way because the pipeline did not curate directions.

1. ATP:UMP phosphotransferase, EC 2.7.4.14, 2.7.4.22, 2.7.4.25, 2.7.4.4
   UDP + ADP ⇌ ATP + UMP(2-)  (intracellular)
   Genes: Achl_1386 or Achl_1536 or MetaCyc_GH1A_1412_MONOMER or MetaCyc_GH1A_1565_MONOMER

2. UMP:diphosphate phospho-alpha-D-ribosyltransferase, EC 2.4.2.9
   uracil + 5-phosphoribosyl diphosphate ⇌ diphosphate(3-) + UMP(2-)  (intracellular)
   Genes: Achl_0800 or Achl_2004 or MetaCyc_GH1A_810_MONOMER or MetaCyc_GH1A_2042_MONOMER

3. Orotidine-5'-phosphate:diphosphate phospho-alpha-D-ribosyl-transferase, EC 2.4.2.10
   orotate + 5-phosphoribosyl diphosphate ⇌ diphosphate(3-) + orotidine 5'-phosphate(3-)  (intracellular)
   Genes: Achl_0652 or MetaCyc_GH1A_659_MONOMER

4. orotidine-5'-phosphate carboxy-lyase (UMP-forming), EC 4.1.1.23
   H(+) + orotidine 5'-phosphate(3-) ⇌ CO(2) + UMP(2-)  (intracellular)
   Genes: Achl_1998 or MetaCyc_GH1A_2036_MONOMER

5. Uridine 5'-monophosphate phosphohydrolase, EC 3.1.3.1, 3.1.3.2, 3.1.3.25, 3.1.3.31, 3.1.3.5, 3.1.4.16
   H2O + UMP(2-) ⇌ uridine + phosphate  (intracellular)
   Genes: Achl_0825 or Achl_4221

6. Cytidine aminohydrolase, EC 3.5.4.5
   H(+) + H2O + cytidine ⇌ NH4(+) + uridine  (intracellular)
   Genes: Achl_1214 or MetaCyc_GH1A_1236_MONOMER

7. CTP aminohydrolase, EC 3.5.4.13
   H(+) + H2O + CTP(3-) ⇌ UTP (3-) + NH4(+)  (intracellular)
   Genes: Achl_3664

8. UTP:ammonia ligase (ADP-forming), EC 6.3.4.2
   2 H(+) + CTP(3-) + ADP + phosphate ⇌ UTP (3-) + NH4(+) + ATP  (intracellular)
   Genes: Achl_1518

9. Cytosine aminohydrolase, EC 3.5.4.1
   H(+) + H2O + cytosine ⇌ NH4(+) + uracil  (intracellular)
   Genes: Achl_0179

10. dCTP aminohydrolase, EC 3.5.4.13, 3.5.4.14
   H(+) + H2O + dCTP(3-) ⇌ NH4(+) + dUTP(3-)  (intracellular)
   Genes: Achl_3664 or MetaCyc_GH1A_3722_MONOMER

11. dUTP nucleotidohydrolase, EC 3.6.1.19, 3.6.1.23
   H2O + dUTP(3-) ⇌ H(+) + diphosphate(3-) + dUMP  (intracellular)
   Genes: Achl_1629 or Achl_4015 or Achl_2312 or MetaCyc_GH1A_1659_MONOMER or MetaCyc_GH1A_4117_MONOMER

12. dCMP aminohydrolase, EC 3.5.4.12, 3.5.4.14
   H(+) + H2O + dCMP(2-) ⇌ NH4(+) + dUMP  (intracellular)
   Genes: Achl_4254 or MetaCyc_GH1A_4356_MONOMER or MetaCyc_GH1A_182_MONOMER or MetaCyc_GH1A_808_MONOMER or MetaCyc_GH1A_1455_MONOMER or MetaCyc_GH1A_3262_MONOMER

13. ATP:dUMP phosphotransferase, EC 2.7.4.14, 2.7.4.22, 2.7.4.25, 2.7.4.4, 2.7.4.9, 2.7.4.-
   dUDP + ADP ⇌ dUMP + ATP  (intracellular)
   Genes: Achl_0843 or Achl_3422

14. ATP:deoxyuridine 5'-phosphotransferase, EC 2.7.1.21, 2.7.1.76
   H(+) + dUMP + ADP ⇌ ATP + 2'-deoxyuridine  (intracellular)
   Genes: Achl_1625 or MetaCyc_GH1A_1655_MONOMER

15. Deoxycytidine aminohydrolase, EC 3.5.4.14, 3.5.4.5
   H(+) + H2O + 2'-deoxycytidine ⇌ NH4(+) + 2'-deoxyuridine  (intracellular)
   Genes: Achl_1214

16. deoxyuridine:orthophosphate 2-deoxy-D-ribosyltransferase, EC 2.4.2.1, 2.4.2.2, 2.4.2.23, 2.4.2.4
   2'-deoxyuridine + phosphate ⇌ uracil + 2-deoxy-alpha-D-ribose 1-phosphate(2-)  (intracellular)
   Genes: Achl_1308 or Achl_1215 or MetaCyc_GH1A_1237_MONOMER

17. thymidine:phosphate deoxy-alpha-D-ribosyltransferase, EC 2.4.2.2, 2.4.2.4
   thymidine + phosphate ⇌ thymine + 2-deoxy-alpha-D-ribose 1-phosphate(2-)  (intracellular)
   Genes: Achl_1215 or MetaCyc_GH1A_1237_MONOMER

18. 5-Methylcytosine aminohydrolase, EC 3.5.4.1
   H(+) + H2O + 5-methylcytosine ⇌ NH4(+) + thymine  (intracellular)
   Genes: Achl_0179

19. Uridine:phosphate alpha-D-ribosyltransferase, EC 2.4.2.2, 2.4.2.3
   uridine + phosphate ⇌ uracil + alpha-D-ribose 1-phosphate(2-)  (intracellular)

20. 5,10-Methylenetetrahydrofolate:dUMP C-methyltransferase, EC 2.1.1.45
   (6R)-5,10-methylenetetrahydrofolate + dUMP ⇌ dTMP + dihydrofolate(2-)  (intracellular)
   Genes: Achl_2730 or Achl_4491 or MetaCyc_GH1A_2784_MONOMER

21. ATP:dTMP phosphotransferase, EC 2.7.4.12, 2.7.4.9
   dTDP + ADP ⇌ dTMP + ATP  (intracellular)
   Genes: Achl_0843 or Achl_3422 or MetaCyc_GH1A_3480_MONOMER or MetaCyc_GH1A_857_MONOMER

22. Thymidylate 5'-phosphohydrolase, EC 3.1.3.35, 3.1.3.5
   H2O + dTMP ⇌ thymidine + phosphate  (intracellular)
   Genes: Achl_0825 or Achl_4221

23. ATP:thymidine 5'-phosphotransferase, EC 2.7.1.21
   H(+) + dTMP + ADP ⇌ ATP + thymidine  (intracellular)
   Genes: Achl_1625 or MetaCyc_GH1A_1655_MONOMER

24. UTP:RNA uridylyltransferase, EC 2.7.7.48, 2.7.7.52, 2.7.7.6
   diphosphate(3-) + A 3'-phosphopolynucleotide ⇌ UTP (3-) + A 3'-phosphopolynucleotide  (intracellular)
   Genes: Achl_1995 or Achl_2655 or Achl_2696 or Achl_2697

25. polyribonucleotide:phosphate uridylyltransferase, EC 2.7.7.8
   UDP + A 3'-phosphopolynucleotide ⇌ A 3'-phosphopolynucleotide + phosphate  (intracellular)
   Genes: Achl_1439

26. CTP:RNA cytidylyltransferase (DNA-directed), EC 2.7.7.48, 2.7.7.6
   A 3'-phosphopolynucleotide + CTP(3-) ⇌ diphosphate(3-) + A 3'-phosphopolynucleotide  (intracellular)
   Genes: Achl_1995 or Achl_2655 or Achl_2696 or Achl_2697

27. polyribonucleotide:phosphate cytidylyltransferase, EC 2.7.7.8
   CDP + A 3'-phosphopolynucleotide ⇌ A 3'-phosphopolynucleotide + phosphate  (intracellular)
   Genes: Achl_1439

28. Deoxycytidine triphosphate:DNA deoxynucleotidyltransferase (DNA-directed), EC 2.7.7.7
   diphosphate(3-) + DNA ⇌ dCTP(3-) + DNA  (intracellular)
   Genes: Achl_0002 or Achl_0694 or Achl_0842 or Achl_1582 or Achl_1802 or Achl_1980 or Achl_2310 or Achl_2481 or Achl_3163

29. ATP:dCDP phosphotransferase, EC 2.7.4.6
   H(+) + ATP + dCDP ⇌ dCTP(3-) + ADP  (intracellular)
   Genes: Achl_2149 or MetaCyc_GH1A_2189_MONOMER

30. deoxythymidine triphosphate:DNA deoxynucleotidyltransferase (DNA-directed), EC 2.7.7.7
   diphosphate(3-) + DNA ⇌ dTTP(3-) + DNA  (intracellular)
   Genes: Achl_0002 or Achl_0694 or Achl_0842 or Achl_1582 or Achl_1802 or Achl_1980 or Achl_2310 or Achl_2481 or Achl_3163

31. ATP:dTDP phosphotransferase, EC 2.7.4.6
   H(+) + dTDP + ATP ⇌ dTTP(3-) + ADP  (intracellular)
   Genes: Achl_2149 or MetaCyc_GH1A_2189_MONOMER

32. Uridine triphosphate pyrophosphohydrolase, EC 3.1.3.31, 3.1.4.1, 3.6.1.19, 3.6.1.23, 3.6.1.8, 3.6.1.9
   H(+) + diphosphate(3-) + UMP(2-) ⇌ UTP (3-) + H2O  (intracellular)
   Genes: Achl_2312

33. ATP:UDP phosphotransferase, EC 2.7.4.6
   H(+) + UDP + ATP ⇌ UTP (3-) + ADP  (intracellular)
   Genes: Achl_2149

34. UTP:L-glutamine amido-ligase (ADP-forming), EC 6.3.4.2
   2 H(+) + CTP(3-) + ADP + L-glutamate + phosphate ⇌ UTP (3-) + H2O + ATP + L-glutamine zwitterion  (intracellular)
   Genes: Achl_1518 or MetaCyc_GH1A_1547_MONOMER

35. hydrogen-carbonate:L-glutamine amido-ligase (ADP-forming, carbamate-phosphorylating), EC 6.3.5.5
   H2O + 2 ATP + L-glutamine zwitterion + bicarbonate ⇌ 2 H(+) + carbamoyl phosphate(2-) + 2 ADP + L-glutamate + phosphate  (intracellular)
   Genes: Achl_1999 or Achl_2000 or MetaCyc_GH1A_177_MONOMER or MetaCyc_GH1A_1430_MONOMER or MetaCyc_GH1A_2037_MONOMER or MetaCyc_GH1A_2038_MONOMER

36. carbamoyl-phosphate:L-aspartate carbamoyltransferase, EC 2.1.3.2
   H(+) + N-carbamoyl-L-aspartate(2-) + phosphate ⇌ carbamoyl phosphate(2-) + L-aspartate(1-)  (intracellular)
   Genes: Achl_2003 or MetaCyc_GH1A_2041_MONOMER

37. UTP phosphohydrolase, EC 3.1.3.31, 3.1.3.8, 3.6.1.15, 3.6.1.28, 3.6.1.3, 3.6.1.39, 3.6.1.5, 3.6.1.6, 3.6.1.9, 3.6.3.44, 3.6.4.1, 3.6.4.12, 3.6.4.13, 3.6.4.2, 3.6.4.8, 3.6.4.9
   H(+) + H(+) + UDP + phosphate ⇌ UTP (3-) + H2O  (intracellular)

38. ATP:dUDP phosphotransferase, EC 2.7.4.6
   H(+) + ATP + dUDP ⇌ dUTP(3-) + ADP  (intracellular)
   Genes: Achl_2149 or MetaCyc_GH1A_2189_MONOMER

39. ATP:uridine 5'-phosphotransferase, EC 2.7.1.48
   H(+) + ADP + UMP(2-) ⇌ uridine + ATP  (intracellular)
   Genes: MetaCyc_GH1A_3551_MONOMER

40. GTP:uridine 5'-phosphotransferase, EC 2.7.1.48
   H(+) + uridine + GTP ⇌ H(+) + GDP(2-) + UMP(2-)  (intracellular)
   Genes: MetaCyc_GH1A_3551_MONOMER

41. GTP:cytidine 5'-phosphotransferase, EC 2.7.1.-, 2.7.1.48
   H(+) + cytidine + GTP ⇌ H(+) + GDP(2-) + CMP  (intracellular)

42. UDP phosphohydrolase, EC 3.1.3.31, 3.6.1.15, 3.6.1.22, 3.6.1.42, 3.6.1.5, 3.6.1.6, 3.6.1.9, 3.6.4.9
   UDP + H2O ⇌ H(+) + UMP(2-) + phosphate  (intracellular)

43. (S)-dihydroorotate:fumarate oxidoreductase, EC 1.3.98.1
   orotate + succinate(2-) ⇌ (S)-dihydroorotate + fumarate(2-)  (intracellular)
   Genes: Achl_1958 or MetaCyc_GH1A_1996_MONOMER

44. (S)-dihydroorotate amidohydrolase, EC 3.5.2.3
   H2O + (S)-dihydroorotate ⇌ H(+) + N-carbamoyl-L-aspartate(2-)  (intracellular)
   Genes: Achl_2002 or MetaCyc_GH1A_2040_MONOMER

45. (S)-dihydroorotate:quinone oxidoreductase, EC 1.3.5.2
   orotate + a quinol ⇌ a quinone + (S)-dihydroorotate  (intracellular)
   Genes: Achl_1958

46. (S)-dihydroorotate:NAD+ oxidoreductase, EC 1.3.1.14, 1.3.3.2, 1.3.99.11
   H(+) + NADH(2-) + orotate ⇌ (S)-dihydroorotate + NAD(+)  (intracellular)
   Genes: Achl_1958

47. Cytidine-5'-monophosphate phosphohydrolase, EC 3.1.3.1, 3.1.3.2, 3.1.3.5
   H2O + CMP ⇌ cytidine + phosphate  (intracellular)
   Genes: Achl_0825 or Achl_4221

48. ATP:cytidine 5'-phosphotransferase, EC 2.7.1.-, 2.7.1.48, 2.7.1.76
   H(+) + CMP + ADP ⇌ ATP + cytidine  (intracellular)

49. 2'-Deoxyuridine 5'-diphosphate:oxidized-thioredoxin 2'-oxidoreductase, EC 1.17.4.1
   thioredoxin + UDP ⇌ thioredoxin disulfide + H2O + dUDP  (intracellular)
   Genes: Achl_2116 or Achl_2117 or MetaCyc_GH1A_2154_MONOMER or MetaCyc_GH1A_2155_MONOMER or MetaCyc_GH1A_4562_MONOMER or MetaCyc_GH1A_4567_MONOMER

50. NADPH:oxidized-thioredoxin oxidoreductase, EC 1.6.4.5, 1.8.1.9
   H(+) + thioredoxin disulfide + NADPH ⇌ thioredoxin + NADP(+)  (intracellular)
   Genes: Achl_3024 or Achl_3928 or MetaCyc_GH1A_3081_MONOMER or MetaCyc_GH1A_3993_MONOMER or MetaCyc_GH1A_4089_MONOMER

51. 2'-Deoxycytidine diphosphate:oxidized-thioredoxin 2'-oxidoreductase, EC 1.17.4.1
   thioredoxin + CDP ⇌ thioredoxin disulfide + H2O + dCDP  (intracellular)
   Genes: Achl_2116 or Achl_2117

52. ATP:dCMP phosphotransferase, EC 2.7.4.14, 2.7.4.25, 2.7.4.-
   dCDP + ADP ⇌ dCMP(2-) + ATP  (intracellular)
   Genes: Achl_1536 or MetaCyc_GH1A_1565_MONOMER

53. 2'-Deoxycytidine 5'-monophosphate phosphohydrolase, EC 3.1.3.-, 3.1.3.5
   H2O + dCMP(2-) ⇌ 2'-deoxycytidine + phosphate  (intracellular)
   Genes: Achl_0825 or Achl_4221

54. dCDP nucleotidohydrolase, EC 3.6.1.12, 3.6.1.15, 3.6.1.19, 3.6.1.6, 3.6.1.9
   H2O + dCDP ⇌ H(+) + dCMP(2-) + phosphate  (intracellular)
   Genes: Achl_1536

55. ATP:CDP phosphotransferase, EC 2.7.4.3, 2.7.4.6
   H(+) + CDP + ATP ⇌ CTP(3-) + ADP  (intracellular)
   Genes: Achl_2149 or MetaCyc_GH1A_2189_MONOMER

56. CTP phosphohydrolase, EC 3.1.3.2, 3.1.3.8, 3.1.4.16, 3.1.4.37, 3.6.1.15, 3.6.1.28, 3.6.1.3, 3.6.1.5, 3.6.1.6, 3.6.1.9, 3.6.3.44, 3.6.4.1, 3.6.4.12, 3.6.4.13, 3.6.4.2, 3.6.4.8, 3.6.4.9
   H2O + CTP(3-) ⇌ H(+) + CDP + phosphate  (intracellular)

57. ATP:CMP phosphotransferase, EC 2.7.4.14, 2.7.4.25, 2.7.4.3
   CDP + ADP ⇌ ATP + CMP  (intracellular)
   Genes: Achl_1536 or MetaCyc_GH1A_1565_MONOMER

58. CDP phosphohydrolase, EC 3.1.3.2, 3.1.3.31, 3.1.4.16, 3.1.4.37, 3.6.1.15, 3.6.1.5, 3.6.1.6, 3.6.1.9, 3.6.4.9
   H2O + CDP ⇌ H(+) + CMP + phosphate  (intracellular)

Subsystem: Pyrimidine metabolism